S1SBMLmodel (Benjamin-Reyes-S/MitoCore-curation-workflow): GABA shunt
Organism: Homo sapiens
4 reactions and 4 genes.

reaction | equation | compartment | EC | gene rule | PMID
GLUDC L-Glutamate --> 4-Aminobutanoate + CO2 | H [cytosol] + L-Glutamate [cytosol] + 0.0215682 prot_pool pseudometabolite for unmeasured proteins [autoPACMEN] => CO2 [cytosol] + 4-Aminobutanoate [cytosol] | several | 4.1.1.15 | GAD2 or GAD1 | -
r0178 Succinate semialdehyde + NAD+ + H2O --> Succinate + NADH + H+ | H2O [mitochondrion] + NAD [mitochondrion] + Succinate semialdehyde [mitochondrion] + 1.35234e-07 Pseudo-metabolite of protein ENSG00000112294 [sMOMENT] + 7.73744e-06 prot_pool pseudometabolite for unmeasured proteins [autoPACMEN] => 2 H [mitochondrion] + NADH [mitochondrion] + Succinate [mitochondrion] | several | 1.2.1.24 | ALDH5A1 | -
ABTArm 4-Aminobutanoate + 2-Oxoglutarate --> Succinate semialdehyde + L-Glutamate | 2-Oxoglutarate [mitochondrion] + 4-Aminobutanoate [mitochondrion] + 5.86029e-06 Pseudo-metabolite of protein ENSG00000183044 [sMOMENT] + 0.000330749 prot_pool pseudometabolite for unmeasured proteins [autoPACMEN] => L-Glutamate [mitochondrion] + Succinate semialdehyde [mitochondrion] | several | 2.6.1.19 | ABAT | -
ABTArm 4-Aminobutanoate + 2-Oxoglutarate --> Succinate semialdehyde + L-Glutamate | L-Glutamate [mitochondrion] + Succinate semialdehyde [mitochondrion] + 0.0010582 Pseudo-metabolite of protein ENSG00000183044 [sMOMENT] + 0.0597238 prot_pool pseudometabolite for unmeasured proteins [autoPACMEN] => 2-Oxoglutarate [mitochondrion] + 4-Aminobutanoate [mitochondrion] | several | 2.6.1.19 | ABAT | -

Genes: GAD2, GAD1, ALDH5A1, ABAT